One subsystem of Brucella melitensis 16M (ModelSEED/ProjectNotebooks), a genome-scale metabolic model of Brucella melitensis: 12 reactions and 7 genes.
The model file names no subsystems; reactions are grouped by the subsystem or pathway that their identifiers have in BiGG, VMH, KEGG or MetaCyc, so a group may be only a fragment of its pathway.

1. dimethyallyl diphosphate:NADP+ oxidoreductase, EC 1.17.1.2
   NADPH + 1-Hydroxy-2-methyl-2-butenyl 4-diphosphate + H+ => DMAPP + NADP + H2O  (cytosol)
   Genes: peg_1458

2. Dimethylallyl-diphosphate:isopentenyl-diphosphate, EC 2.5.1.1
   Isopentenyldiphosphate + DMAPP => PPi + Geranyldiphosphate  (cytosol)
   Genes: peg_1531 or peg_270

3. Geranyl-diphosphate:isopentenyl-diphosphate geranyltrans-transferase, EC 2.5.1.10
   Isopentenyldiphosphate + Geranyldiphosphate => Farnesyldiphosphate + PPi  (cytosol)
   Genes: peg_1531 or peg_270

4. trans,trans-Farnesyl-diphosphate:isopentenyl-diphosphate, EC 2.5.1.29
   Farnesyldiphosphate + Isopentenyldiphosphate => PPi + Geranylgeranyl diphosphate  (cytosol)
   Genes: peg_1531 or peg_270

5. isopentenyl-diphosphate:NAD(P)+ oxidoreductase, EC 1.17.1.2
   NADPH + 1-Hydroxy-2-methyl-2-butenyl 4-diphosphate + H+ => Isopentenyldiphosphate + NADP + H2O  (cytosol)
   Genes: peg_1458

6. di-trans,poly-cis-Decaprenyl-diphosphate:isopentenyl-diphosphate, EC 2.5.1.31
   7 Isopentenyldiphosphate + trans,trans,cis-Geranylgeranyl diphosphate => 7 PPi + Bactoprenyl diphosphate  (cytosol)
   Genes: peg_826

7. 1-hydroxy-2-methyl-2-(E)-butenyl 4-diphosphate reductase (ipdp), EC 1.17.1.2
   NADH + 1-Hydroxy-2-methyl-2-butenyl 4-diphosphate + H+ => NAD + Isopentenyldiphosphate + H2O  (cytosol)
   Genes: peg_1458

8. 1-Deoxy-D-xylulose-5-phosphate isomeroreductase, EC 1.1.1.267
   2-C-methyl-D-erythritol4-phosphate + NADP <=> NADPH + 1-deoxy-D-xylulose5-phosphate + H+  (cytosol)
   Genes: GAP

9. 1-hydroxy-2-methyl-2-(E)-butenyl 4-diphosphate reductase (dmpp), EC 1.17.1.2
   NADH + 1-Hydroxy-2-methyl-2-butenyl 4-diphosphate + H+ => NAD + DMAPP + H2O  (cytosol)
   Genes: peg_1458

10. CTP: 2-C-Methyl-D-erythritol 4-phosphate cytidylyltransferase, EC 2.7.7.60
   2-C-methyl-D-erythritol4-phosphate + CTP <=> 4--cytidine5-diphospho-2-C-methyl-D-erythritol + PPi  (cytosol)
   Genes: peg_862

11. ATP: 4-(Cytidine 5'-diphospho)-2-C-methyl-D-erythritol, EC 2.7.1.148
   4--cytidine5-diphospho-2-C-methyl-D-erythritol + ATP <=> 2-phospho-4--cytidine5-diphospho-2-C-methyl-D-erythritol + ADP  (cytosol)
   Genes: peg_1536

12. 2-Phospho-4-(cytidine 5'-diphospho)-2-C-methyl-D-erythritol, EC 4.6.1.12
   2-phospho-4--cytidine5-diphospho-2-C-methyl-D-erythritol <=> 2-C-methyl-D-erythritol2-4-cyclodiphosphate + CMP  (cytosol)
   Genes: peg_862

Genes: peg_1458, peg_1531, peg_270, peg_826, GAP, peg_1536, peg_862

Subsystem: Terpenoid backbone biosynthesis